AGORA2 Helicobacter pylori Hp A 14: Exchange/demand reaction
Organism: Helicobacter pylori Hp A 14
119 reactions and 103 genes.
Reactions are grouped by the subsystem they have in other AGORA2 strains.

- ATP + Water → ADP + proton + hydrogenphosphate in the cytoplasm. Demand for ATP, Cytosolic, no gene assigned.
- → DNA replication in the cytoplasm. DNA replication, encoded by unknown genes and AYS46_RS06950 and AYS46_RS02935 and (AYS46_RS05750 or WP_000482480.1) and (WP_000681413.1 or AYS46_RS00420) and AYS46_RS04045 and unknown gene and AYS46_RS06600 and (AYS46_RS03605 or WP_001182029.1) and unknown gene and (AYS46_RS07420 or WP_000601590.1) and unknown gene and AYS46_RS03270 and unknown genes and AYS46_RS03600 and unknown genes and (AYS46_RS03010 or WP_001153767.1).
- → Protein biosynthesis in the cytoplasm. Protein biosynthesis, encoded by AYS46_RS06050 and AYS46_RS03700 and AYS46_RS03345 and (AYS46_RS05200 or WP_001223468.1) and AYS46_RS05745 and AYS46_RS00730 and AYS46_RS06005 and AYS46_RS06065 and AYS46_RS06035 and AYS46_RS01300 and AYS46_RS06040 and AYS46_RS06095 and unknown gene and AYS46_RS06105 and AYS46_RS05475 and AYS46_RS01390 and AYS46_RS05980 and AYS46_RS03350 and AYS46_RS07085 and AYS46_RS05260 and AYS46_RS06115 and AYS46_RS04055 and AYS46_RS06080 and AYS46_RS03425 and AYS46_RS00455 and AYS46_RS05790 and AYS46_RS00250 and AYS46_RS06070 and AYS46_RS02065 and AYS46_RS06090 and AYS46_RS06045 and AYS46_RS04640 and AYS46_RS05480 and AYS46_RS06305 and AYS46_RS01835 and AYS46_RS03780 and AYS46_RS06000 and AYS46_RS06100 and AYS46_RS06055 and AYS46_RS00445 and AYS46_RS02655 and AYS46_RS07120 and AYS46_RS06110 and AYS46_RS04625 and AYS46_RS06060 and AYS46_RS02365 and AYS46_RS06075 and AYS46_RS05440 and AYS46_RS03520 and (AYS46_RS02885 or WP_000126887.1) and AYS46_RS05995 and AYS46_RS06530 and AYS46_RS05510 and AYS46_RS05485 and AYS46_RS05230 and AYS46_RS00245 and AYS46_RS00205 and AYS46_RS05250 and AYS46_RS06085 and AYS46_RS05990 and AYS46_RS05755 and AYS46_RS04570 and AYS46_RS06120 and unknown gene and AYS46_RS03730 and unknown gene and AYS46_RS06030 and AYS46_RS03195 and AYS46_RS05730 and AYS46_RS06700 and AYS46_RS00460 and AYS46_RS03555 and AYS46_RS05460 and AYS46_RS06025 and AYS46_RS05465 and AYS46_RS01295 and AYS46_RS00815.
- → RNA transcription in the cytoplasm. RNA transcription, encoded by AYS46_RS05470 and AYS46_RS05985 and (AYS46_RS03175 or WP_001885676.1) and AYS46_RS04170 and (WP_000725705.1 or AYS46_RS00270) and AYS46_RS05235 and AYS46_RS06875 and unknown genes and AYS46_RS05470 and unknown gene and (AYS46_RS06535 or WP_001112515.1) and unknown gene.
Boundary reactions, cytoplasm, leaves the system: 4-Hydroxy-benzyl alcohol; 5-deoxyribose; 5-Methylthio-D-ribose; S-Adenosyl-4-methylthio-2-oxobutanoate; Sodium; Biotin; 5-Deoxyadenosine; L-homocysteine.
Boundary reactions, cytoplasm, both ways: 4,5-dihydroxy-2,3-pentanedione; Produced biomass; Sulfur.
Boundary reactions, extracellular, both ways: chenodeoxycholate; Acetoacetate; Adenine; Adenosylcobalamin; 2-Oxoglutarate; L-alanine; L-alanyl-L-aspartate; L-alanyl-L-glutamine; L-alanyl-L-glutamate; L-alanylglycine; L-alanyl-L-histidine; L-alanyl-L-leucine; L-alanyl-L-threonine; L-arginine; L-asparagine; L-aspartate; Biotin; Butyrate; benzoate; Benzamide; calcium(2+); Cadmium; L-cysteinylglycine; Cholate; Chloride; Carbon dioxide; Co2+; Cu2+; L-cysteine; deoxycholic acid; glycochenodeoxycholate; Fe2+; Fe3+; Folate; Fumarate; D-Galactose; glycocholate; D-glucose; D-gluconate; L-glutamine; L-glutamate; Glycine; Glycyl-L-asparagine; Glycyl-L-aspartate; glycine betaine; Glycerol; Gly-Cys; Glycyl-L-glutamine; Glycyl-L-glutamate; Glycylleucine; Glycyl-L-methionine; Glycylphenylalanine; Glycylproline; Glycyl-L-tyrosine; proton; Water; Hydrogen sulfide; Hg2+; L-histidine; Hypoxanthine; L-isoleucine; potassium; L-lactate; L-leucine; L-malate; D-Methionine; L-methionine; L-methionyl-L-alanine; L-methionine-R-sulfoxide; L-Methionine Sulfoxide; magnesium; Mn2+; Menaquinone 8; Sodium; Nicotinamide; Ammonium; nickel; Nitrite; O2; Lead; L-phenylalanine; Protoheme; hydrogenphosphate; Pimelate; (R)-Pantothenate; Diphosphate; L-proline; Putrescine; Pyridoxine; Pyruvate; Riboflavin; L-serine; sulfate; Spermidine; Succinate; Taurine; taurocholate; taurochenodeoxycholate; Taurodeoxycholic acid; Thiamin; Thymidine; Urea; L-valine; Zinc.